Carbon metabolism - Corynebacterium pseudotuberculosis 3/99-5
KEGG pathway cpl01200
Organism: Corynebacterium pseudotuberculosis 3/99-5 (Prokaryotes > Bacteria > Actinomycetota > Corynebacterium)
The steps and any description are KEGG's general ones. This genome's genes are matched to them by orthology.
Class: Pathway map

## Pentose phosphate pathway (Pentose phosphate cycle) (module M00004, complete in this genome)
1) beta-D-Glucose 6-phosphate => D-Glucono-1,5-lactone 6-phosphate. beta-D-Glucose 6-phosphate + NADP+ <=> D-Glucono-1,5-lactone 6-phosphate + NADPH + H+ (R02736, EC 1.1.1.363, 1.1.1.49). Catalysed by glucose-6-phosphate 1-dehydrogenase: zwf (Cp3995_1124). Alternatively: beta-D-Glucose 6-phosphate + NAD+ <=> D-Glucono-1,5-lactone 6-phosphate + NADH + H+ (R10907, EC 1.1.1.363). Catalysed by glucose-6-phosphate 1-dehydrogenase: zwf.
2) D-Glucono-1,5-lactone 6-phosphate => 6-Phospho-D-gluconate. D-Glucono-1,5-lactone 6-phosphate + H2O <=> 6-Phospho-D-gluconate (R02035, EC 3.1.1.31). Catalysed by 6-phosphogluconolactonase: pgl (Cp3995_1126).
3) 6-Phospho-D-gluconate => D-Ribulose 5-phosphate. 6-Phospho-D-gluconate + NADP+ <=> D-Ribulose 5-phosphate + CO2 + NADPH + H+ (R01528, EC 1.1.1.44). Catalysed by 6-phosphogluconate dehydrogenase: gnd (Cp3995_1028). Alternatively: 6-Phospho-D-gluconate + NAD+ <=> D-Ribulose 5-phosphate + CO2 + NADH + H+ (R10221, EC 1.1.1.343). Catalysed by 6-phosphogluconate dehydrogenase: gnd.
4) D-Ribulose 5-phosphate <=> D-Xylulose 5-phosphate (R01529, EC 5.1.3.1). Catalysed by ribulose-phosphate 3-epimerase: rpe (Cp3995_1141).
5) From the product of step 3: D-Ribulose 5-phosphate <=> D-Ribose 5-phosphate. D-Ribose 5-phosphate <=> D-Ribulose 5-phosphate (R01056, EC 5.3.1.6). Catalysed by ribose 5-phosphate isomerase B: rpiB (Cp3995_1646).
6) D-Ribose 5-phosphate + D-Xylulose 5-phosphate <=> Sedoheptulose 7-phosphate + D-Glyceraldehyde 3-phosphate. Sedoheptulose 7-phosphate + D-Glyceraldehyde 3-phosphate <=> D-Ribose 5-phosphate + D-Xylulose 5-phosphate (R01641, EC 2.2.1.1). Catalysed by transketolase: tkt (Cp3995_1122).
7) Sedoheptulose 7-phosphate + D-Glyceraldehyde 3-phosphate <=> D-Erythrose 4-phosphate + D-Fructose 6-phosphate (R08575, EC 2.2.1.2). Catalysed by transaldolase: tal (Cp3995_1123).
8) D-Erythrose 4-phosphate + D-Xylulose 5-phosphate <=> D-Fructose 6-phosphate + D-Glyceraldehyde 3-phosphate. D-Fructose 6-phosphate + D-Glyceraldehyde 3-phosphate <=> D-Erythrose 4-phosphate + D-Xylulose 5-phosphate (R01067, EC 2.2.1.1). Catalysed by transketolase: tkt.
9) D-Fructose 6-phosphate <=> alpha-D-Glucose 6-phosphate. alpha-D-Glucose 6-phosphate <=> D-Fructose 6-phosphate (R13199, EC 5.3.1.9). Catalysed by glucose-6-phosphate isomerase: pgi (Cp3995_0649).
10) alpha-D-Glucose 6-phosphate <=> beta-D-Glucose 6-phosphate (R02739, EC 5.3.1.9). Catalysed by glucose-6-phosphate isomerase: pgi.

## Glycolysis (Embden-Meyerhof pathway), glucose => pyruvate (module M00001, complete in this genome)
1) alpha-D-Glucose => alpha-D-Glucose 6-phosphate. ATP + alpha-D-Glucose <=> ADP + alpha-D-Glucose 6-phosphate (R01786, EC 2.7.1.2). Catalysed by glucokinase: glk (Cp3995_1455), nanK (Cp3995_2128). Alternatively: Polyphosphate + alpha-D-Glucose <=> Polyphosphate + alpha-D-Glucose 6-phosphate (R02189, EC 2.7.1.63). Catalysed by polyphosphate glucokinase: ppgK (Cp3995_1234).
2) alpha-D-Glucose 6-phosphate <=> D-Fructose 6-phosphate. Reaction R13199 (pgi), as in step 9 of module M00004.
3) D-Fructose 6-phosphate => D-Fructose 1,6-bisphosphate. ATP + D-Fructose 6-phosphate <=> ADP + D-Fructose 1,6-bisphosphate (R00756, EC 2.7.1.11). Catalysed by ATP-dependent phosphofructokinase / diphosphate-dependent phosphofructokinase: pfkA (Cp3995_0893).
4) D-Fructose 1,6-bisphosphate <=> Glycerone phosphate + D-Glyceraldehyde 3-phosphate (R01068, EC 4.1.2.13). Catalysed by fructose-bisphosphate aldolase, class II: fbaA (Cp3995_1911).
5) Glycerone phosphate <=> D-Glyceraldehyde 3-phosphate. D-Glyceraldehyde 3-phosphate <=> Glycerone phosphate (R01015, EC 5.3.1.1). Catalysed by triosephosphate isomerase (TIM): tpiA (Cp3995_1129).
6) D-Glyceraldehyde 3-phosphate <=> 3-Phospho-D-glyceroyl phosphate. D-Glyceraldehyde 3-phosphate + Orthophosphate + NAD+ <=> 3-Phospho-D-glyceroyl phosphate + NADH + H+ (R01061, EC 1.2.1.12). Catalysed by glyceraldehyde 3-phosphate dehydrogenase (phosphorylating): gapA (Cp3995_0704), gap (Cp3995_1131).
7) 3-Phospho-D-glyceroyl phosphate <=> 3-Phospho-D-glycerate. ATP + 3-Phospho-D-glycerate <=> ADP + 3-Phospho-D-glyceroyl phosphate (R01512, EC 2.7.2.3). Catalysed by phosphoglycerate kinase: pgk (Cp3995_1130).
8) 3-Phospho-D-glycerate <=> 2-Phospho-D-glycerate. 2-Phospho-D-glycerate <=> 3-Phospho-D-glycerate (R01518, EC 5.4.2.11). Catalysed by 2,3-bisphosphoglycerate-dependent phosphoglycerate mutase: gpmA (Cp3995_0260).
9) 2-Phospho-D-glycerate <=> Phosphoenolpyruvate. 2-Phospho-D-glycerate <=> Phosphoenolpyruvate + H2O (R00658, EC 4.2.1.11). Catalysed by enolase 1/2/3: eno (Cp3995_0725).
10) Phosphoenolpyruvate => Pyruvate. ATP + Pyruvate <=> ADP + Phosphoenolpyruvate (R00200, EC 2.7.1.40). Catalysed by pyruvate kinase: pyk (Cp3995_1385).

## Citrate cycle (TCA cycle, Krebs cycle) (module M00009, complete in this genome)
1) Acetyl-CoA + Oxaloacetate <=> Citrate. Citrate + CoA <=> Acetyl-CoA + H2O + Oxaloacetate (R00351, EC 2.3.3.1). Catalysed by citrate synthase: gltA (Cp3995_0614).
2) Citrate => Isocitrate. Citrate <=> cis-Aconitate + H2O (R01325, EC 4.2.1.3). Catalysed by aconitate hydratase A / 2-methylisocitrate dehydratase: acnA (Cp3995_1101). Then: Isocitrate <=> cis-Aconitate + H2O (R01900, EC 4.2.1.3). Catalysed by aconitate hydratase A / 2-methylisocitrate dehydratase: acnA. Alternatively: Citrate <=> Isocitrate (R01324, EC 4.2.1.3). Catalysed by aconitate hydratase A / 2-methylisocitrate dehydratase: acnA.
3) Isocitrate => 2-Oxoglutarate. Isocitrate + NADP+ <=> Oxalosuccinate + NADPH + H+ (R01899, EC 1.1.1.42). Catalysed by isocitrate dehydrogenase: icd (Cp3995_0464). Then: Oxalosuccinate <=> 2-Oxoglutarate + CO2 (R00268, EC 1.1.1.42). Catalysed by isocitrate dehydrogenase: icd. Alternatively: Isocitrate + NADP+ <=> 2-Oxoglutarate + CO2 + NADPH + H+ (R00267, EC 1.1.1.42). Catalysed by isocitrate dehydrogenase: icd.
4) 2-Oxoglutarate + Enzyme N6-(lipoyl)lysine => [Dihydrolipoyllysine-residue succinyltransferase] S-succinyldihydrolipoyllysine. 2-Oxoglutarate + Thiamin diphosphate <=> 3-Carboxy-1-hydroxypropyl-ThPP + CO2 (R00621, EC 1.2.4.2). Catalysed by multifunctional 2-oxoglutarate metabolism enzyme: odhA (Cp3995_0810). Then: 3-Carboxy-1-hydroxypropyl-ThPP + Enzyme N6-(lipoyl)lysine <=> [Dihydrolipoyllysine-residue succinyltransferase] S-succinyldihydrolipoyllysine + Thiamin diphosphate (R03316, EC 1.2.4.2). Catalysed by multifunctional 2-oxoglutarate metabolism enzyme: odhA. Alternatively: 2-Oxoglutarate + Enzyme N6-(lipoyl)lysine <=> [Dihydrolipoyllysine-residue succinyltransferase] S-succinyldihydrolipoyllysine + CO2 (R01700, EC 1.2.4.2). Catalysed by multifunctional 2-oxoglutarate metabolism enzyme: odhA.
5) [Dihydrolipoyllysine-residue succinyltransferase] S-succinyldihydrolipoyllysine => Succinyl-CoA + Enzyme N6-(dihydrolipoyl)lysine. Succinyl-CoA + Enzyme N6-(dihydrolipoyl)lysine <=> CoA + [Dihydrolipoyllysine-residue succinyltransferase] S-succinyldihydrolipoyllysine (R02570, EC 2.3.1.61). Catalysed by multifunctional 2-oxoglutarate metabolism enzyme: odhA.
6) Enzyme N6-(dihydrolipoyl)lysine => Enzyme N6-(lipoyl)lysine. Enzyme N6-(dihydrolipoyl)lysine + NAD+ <=> Enzyme N6-(lipoyl)lysine + NADH + H+ (R07618, EC 1.8.1.4). Catalysed by dihydrolipoyl dehydrogenase: lpd (Cp3995_0242).
7) Succinyl-CoA <=> Succinate. Succinyl-CoA + Acetate <=> Acetyl-CoA + Succinate (R10343, EC 2.8.3.18). Catalysed by succinyl-CoA:acetate CoA-transferase: cat1 (Cp3995_1755).
8) Succinate <=> Fumarate. Quinone + Succinate <=> Hydroquinone + Fumarate (R02164, EC 1.3.5.1). Catalysed by succinate dehydrogenase flavoprotein subunit: sdhA (Cp3995_0245); succinate dehydrogenase iron-sulfur subunit: sdhB (Cp3995_0246); succinate dehydrogenase cytochrome b subunit: sdhC (Cp3995_0244).
9) Fumarate <=> (S)-Malate. (S)-Malate <=> Fumarate + H2O (R01082, EC 4.2.1.2). Catalysed by fumarate hydratase, class II: fumC (Cp3995_0749).
10) (S)-Malate => Oxaloacetate. (S)-Malate + NAD+ <=> Oxaloacetate + NADH + H+ (R00342, EC 1.1.1.37). Catalysed by malate dehydrogenase: mdh (Cp3995_1635). Alternatively: (S)-Malate + Quinone <=> Oxaloacetate + Hydroquinone (R00361, EC 1.1.5.4). Catalysed by malate dehydrogenase (quinone): mqo (Cp3995_1327).

## Glycine cleavage system (module M00621, complete in this genome)
1) Glycine + Lipoylprotein <=> [Protein]-S8-aminomethyldihydrolipoyllysine + CO2 (R03425, EC 1.4.4.2). Catalysed by glycine cleavage system P protein (glycine dehydrogenase): gcvP (Cp3995_1476).
2) [Protein]-S8-aminomethyldihydrolipoyllysine + Tetrahydrofolate <=> Dihydrolipoylprotein + 5,10-Methylenetetrahydrofolate + Ammonia (R04125, EC 2.1.2.10). Catalysed by glycine cleavage system T protein (aminomethyltransferase): gcvT (Cp3995_1477).
3) Dihydrolipoylprotein => Lipoylprotein. Dihydrolipoylprotein + NAD+ <=> Lipoylprotein + NADH + H+ (R03815, EC 1.8.1.4). Catalysed by dihydrolipoyl dehydrogenase: lpd.
4) From the substrate of step 2: Glycine + Tetrahydrofolate => Ammonia + 5,10-Methylenetetrahydrofolate. Glycine + Tetrahydrofolate + NAD+ <=> 5,10-Methylenetetrahydrofolate + Ammonia + CO2 + NADH + H+ (R01221, EC 1.4.1.27). Catalysed by glycine cleavage system P protein (glycine dehydrogenase): gcvP; dihydrolipoyl dehydrogenase: lpd; glycine cleavage system T protein (aminomethyltransferase): gcvT; glycine cleavage system H protein: gcvH (Cp3995_1478).

## Serine biosynthesis, glycerate-3P => serine (module M00020, complete in this genome)
1) 3-Phospho-D-glycerate => 3-Phosphonooxypyruvate. 3-Phospho-D-glycerate + NAD+ <=> 3-Phosphonooxypyruvate + NADH + H+ (R01513, EC 1.1.1.95). Catalysed by D-3-phosphoglycerate dehydrogenase / 2-oxoglutarate reductase: serA (Cp3995_0910).
2) 3-Phosphonooxypyruvate => O-Phospho-L-serine. O-Phospho-L-serine + 2-Oxoglutarate <=> 3-Phosphonooxypyruvate + L-Glutamate (R04173, EC 2.6.1.52). Catalysed by phosphoserine aminotransferase: serC (Cp3995_0613).
3) O-Phospho-L-serine => L-Serine. O-Phospho-L-serine + H2O <=> L-Serine + Orthophosphate (R00582, EC 3.1.3.3). Catalysed by phosphoserine phosphatase: serB (Cp3995_1708).

## Propanoyl-CoA metabolism, propanoyl-CoA => succinyl-CoA (module M00741, complete in this genome)
1) Propanoyl-CoA => (S)-Methylmalonyl-CoA. ATP + Propanoyl-CoA + HCO3- <=> ADP + Orthophosphate + (S)-Methylmalonyl-CoA (R01859, EC 6.4.1.3). Catalysed by acetyl-CoA/propionyl-CoA/long-chain acyl-CoA carboxylase, biotin carboxylase, biotin carboxyl carrier protein: accBC (Cp3995_0484); propionyl-CoA/long-chain acyl-CoA carboxylase carboxyl transferase subunit: pccB1 (Cp3995_0494), pccB2 (Cp3995_0495); acyl-CoA carboxylase epsilon subunit: Cp3995_0493.
2) (S)-Methylmalonyl-CoA => (R)-Methylmalonyl-CoA. (R)-Methylmalonyl-CoA <=> (S)-Methylmalonyl-CoA (R02765, EC 5.1.99.1). Catalysed by methylmalonyl-CoA/ethylmalonyl-CoA epimerase: Cp3995_0867.
3) (R)-Methylmalonyl-CoA <=> Succinyl-CoA (R00833, EC 5.4.99.2). Catalysed by methylmalonyl-CoA mutase: sbm (Cp3995_1090), mutA (Cp3995_1091).

## Cysteine biosynthesis, serine => cysteine (module M00021, complete in this genome)
1) L-Serine => O-Acetyl-L-serine. L-Serine + Acetyl-CoA <=> O-Acetyl-L-serine + CoA (R00586, EC 2.3.1.30). Catalysed by serine O-acetyltransferase: cysE (Cp3995_1748).
2) O-Acetyl-L-serine + Hydrogen sulfide => L-Cysteine. O-Acetyl-L-serine + Hydrogen sulfide <=> L-Cysteine + Acetate (R00897, EC 2.5.1.47). Catalysed by cysteine synthase: cysK (Cp3995_1747).

## Phosphate acetyltransferase-acetate kinase pathway, acetyl-CoA => acetate (module M00579, complete in this genome)
1) Acetyl-CoA <=> Acetyl phosphate. Acetyl-CoA + Orthophosphate <=> CoA + Acetyl phosphate (R00230, EC 2.3.1.8). Catalysed by phosphate acetyltransferase: eutD (Cp3995_1884).
2) Acetyl phosphate <=> Acetate. ATP + Acetate <=> ADP + Acetyl phosphate (R00315, EC 2.7.2.1). Catalysed by acetate kinase: ackA (Cp3995_1883).

## Reductive pentose phosphate cycle (Calvin cycle) (module M00165, partly present)
1) CO2 + D-Ribulose 1,5-bisphosphate => 3-Phospho-D-glycerate. Reaction R00024. No gene is listed for this step.
2) 3-Phospho-D-glycerate <=> 3-Phospho-D-glyceroyl phosphate. Reaction R01512 (pgk), as in step 7 of module M00001.
3) 3-Phospho-D-glyceroyl phosphate <=> D-Glyceraldehyde 3-phosphate. Reaction R01061 (gapA, gap), as in step 6 of module M00001.
4) D-Glyceraldehyde 3-phosphate <=> Glycerone phosphate. Reaction R01015 (tpiA), as in step 5 of module M00001.
5) D-Glyceraldehyde 3-phosphate + Glycerone phosphate <=> D-Fructose 1,6-bisphosphate. Reaction R01068 (fbaA), as in step 4 of module M00001.
6) D-Fructose 1,6-bisphosphate => D-Fructose 6-phosphate. D-Fructose 1,6-bisphosphate + H2O <=> D-Fructose 6-phosphate + Orthophosphate (R00762, EC 3.1.3.11). Catalysed by fructose-1,6-bisphosphatase II: glpX (Cp3995_0750).
7) D-Fructose 6-phosphate + D-Glyceraldehyde 3-phosphate <=> D-Erythrose 4-phosphate + D-Xylulose 5-phosphate. Reaction R01067 (tkt), as in step 8 of module M00004.
8) D-Erythrose 4-phosphate + Glycerone phosphate => Sedoheptulose 1,7-bisphosphate. Sedoheptulose 1,7-bisphosphate <=> Glycerone phosphate + D-Erythrose 4-phosphate (R01829, EC 4.1.2.13). Catalysed by fructose-bisphosphate aldolase, class II: fbaA.
9) From the product of step 7: D-Erythrose 4-phosphate + D-Fructose 6-phosphate <=> Sedoheptulose 7-phosphate + D-Glyceraldehyde 3-phosphate. Reaction R08575 (tal), as in step 7 of module M00004.
10) From the product of step 8: Sedoheptulose 1,7-bisphosphate => Sedoheptulose 7-phosphate. Reaction R01845. No gene is listed for this step.
11) Sedoheptulose 7-phosphate + D-Glyceraldehyde 3-phosphate <=> D-Ribose 5-phosphate + D-Xylulose 5-phosphate. Reaction R01641 (tkt), as in step 6 of module M00004.
12) D-Ribose 5-phosphate <=> D-Ribulose 5-phosphate. Reaction R01056 (rpiB), as in step 5 of module M00004.
13) From the product of step 11: D-Xylulose 5-phosphate <=> D-Ribulose 5-phosphate. Reaction R01529 (rpe), as in step 4 of module M00004.
14) D-Ribulose 5-phosphate => D-Ribulose 1,5-bisphosphate. Reaction R01523. No gene is listed for this step.

## Further reactions
Acetyl-CoA => Malonyl-CoA. ATP + Acetyl-CoA + HCO3- <=> ADP + Orthophosphate + Malonyl-CoA (R00742, EC 6.4.1.2). Catalysed by acetyl-CoA/propionyl-CoA/long-chain acyl-CoA carboxylase, biotin carboxylase, biotin carboxyl carrier protein: accBC.
Phosphoenolpyruvate => Oxaloacetate. Orthophosphate + Oxaloacetate <=> H2O + Phosphoenolpyruvate + CO2 (R00345, EC 4.1.1.31). Catalysed by phosphoenolpyruvate carboxylase: ppc (Cp3995_1128).
(2S)-Ethylmalonyl-CoA <=> (2R)-Ethylmalonyl-CoA (R09979, EC 5.1.99.1). Catalysed by methylmalonyl-CoA/ethylmalonyl-CoA epimerase: Cp3995_0867.
Pyruvate => Oxaloacetate. ATP + Pyruvate + HCO3- <=> ADP + Orthophosphate + Oxaloacetate (R00344, EC 6.4.1.1). Catalysed by pyruvate carboxylase: pyc (Cp3995_0481).
Hydrogen peroxide => Oxygen. 2 Hydrogen peroxide <=> Oxygen + 2 H2O (R00009, EC 1.11.1.6). Catalysed by catalase: katA (Cp3995_0177).
Glycine => L-Serine. 5,10-Methylenetetrahydrofolate + Glycine + H2O <=> Tetrahydrofolate + L-Serine (R00945, EC 2.1.2.1). Catalysed by glycine hydroxymethyltransferase: glyA (Cp3995_0740).
Formate + Tetrahydrofolate => 10-Formyltetrahydrofolate. Tetrahydrofolate + Formate + ATP <=> ADP + Orthophosphate + 10-Formyltetrahydrofolate (R00943, EC 6.3.4.3). Catalysed by formate--tetrahydrofolate ligase: fhs (Cp3995_1065).
10-Formyltetrahydrofolate => 5,10-Methenyltetrahydrofolate. 5,10-Methenyltetrahydrofolate + H2O <=> 10-Formyltetrahydrofolate + H+ (R01655, EC 3.5.4.9). Catalysed by methylenetetrahydrofolate dehydrogenase (NADP+) / methenyltetrahydrofolate cyclohydrolase: folD (Cp3995_0453).
5,10-Methenyltetrahydrofolate => 5,10-Methylenetetrahydrofolate. 5,10-Methylenetetrahydrofolate + NADP+ <=> 5,10-Methenyltetrahydrofolate + NADPH (R01220, EC 1.5.1.5). Catalysed by methylenetetrahydrofolate dehydrogenase (NADP+) / methenyltetrahydrofolate cyclohydrolase: folD.
5,10-Methylenetetrahydrofolate => 5-Methyltetrahydrofolate. 5-Methyltetrahydrofolate + NAD+ <=> 5,10-Methylenetetrahydrofolate + NADH + H+ (R07168, EC 1.5.1.54). Catalysed by methylenetetrahydrofolate reductase (NADH): metF (Cp3995_1446).
D-Ribose 5-phosphate <=> 5-Phospho-alpha-D-ribose 1-diphosphate. ATP + D-Ribose 5-phosphate <=> AMP + 5-Phospho-alpha-D-ribose 1-diphosphate (R01049, EC 2.7.6.1). Catalysed by ribose-phosphate pyrophosphokinase: prsA (Cp3995_0716).
(Z)-But-2-ene-1,2,3-tricarboxylate <=> (2S,3R)-3-Hydroxybutane-1,2,3-tricarboxylate. (2S,3R)-3-Hydroxybutane-1,2,3-tricarboxylate <=> (Z)-But-2-ene-1,2,3-tricarboxylate + H2O (R04425, EC 4.2.1.99). Catalysed by aconitate hydratase A / 2-methylisocitrate dehydratase: acnA.
Pyruvate => Acetyl-CoA. Pyruvate + CoA + NAD+ <=> Acetyl-CoA + CO2 + NADH + H+ (R00209, EC 1.2.1.104). Catalysed by pyruvate dehydrogenase E1 component: aceE (Cp3995_1539); dihydrolipoyl dehydrogenase: lpd; pyruvate dehydrogenase E2 component (dihydrolipoyllysine-residue acetyltransferase): aceF (Cp3995_1475).
2-Oxoglutarate => Succinyl-CoA. 2-Oxoglutarate + CoA + NAD+ <=> Succinyl-CoA + CO2 + NADH + H+ (R08549, EC 1.2.1.105). Catalysed by dihydrolipoyl dehydrogenase: lpd; multifunctional 2-oxoglutarate metabolism enzyme: odhA.
alpha-D-Glucose 6-phosphate <=> beta-D-Fructose 6-phosphate (R02740, EC 5.3.1.9). Catalysed by glucose-6-phosphate isomerase: pgi.
L-Serine => Ammonia + Pyruvate. L-Serine <=> Pyruvate + Ammonia (R00220, EC 4.3.1.17, 4.3.1.19). Catalysed by L-serine dehydratase: sdaA (Cp3995_0369), sdaB (Cp3995_1182); threonine dehydratase: ilvA (Cp3995_1411).
D-Gluconic acid => 6-Phospho-D-gluconate. ATP + D-Gluconic acid <=> ADP + 6-Phospho-D-gluconate (R01737, EC 2.7.1.12). Catalysed by gluconokinase: idnK (Cp3995_0140).

## Modules complete in this genome
Serine biosynthesis, glycerate-3P => serine (M00020)
Cysteine biosynthesis, serine => cysteine (M00021)
Citrate cycle, first carbon oxidation, oxaloacetate => 2-oxoglutarate (M00010)
Citrate cycle, second carbon oxidation, 2-oxoglutarate => oxaloacetate (M00011)
Glycolysis, core module involving three-carbon compounds (M00002)
Pentose phosphate pathway (Pentose phosphate cycle) (M00004)
PRPP biosynthesis, ribose-5P => PRPP (M00005)
Pentose phosphate pathway, oxidative phase, glucose-6P => ribulose-5P (M00006)
Glycolysis (Embden-Meyerhof pathway), glucose => pyruvate (M00001)
Pentose phosphate pathway, non-oxidative phase, fructose-6P => ribose-5P (M00007)
Citrate cycle (TCA cycle, Krebs cycle) (M00009)
Propanoyl-CoA metabolism, propanoyl-CoA => succinyl-CoA (M00741)
Glycine cleavage system (M00621)
Phosphate acetyltransferase-acetate kinase pathway, acetyl-CoA => acetate (M00579)
CAM (Crassulacean acid metabolism), dark (M00168)
Pyruvate oxidation, pyruvate => acetyl-CoA (M00307)
